# Cardiolipin Biosynthesis CL(18:1(11Z)/18:1(9Z)/20:4(5Z,8Z,11Z,14Z)/22:6(4Z,7Z,10Z,13Z,16Z,19Z)) (SMP0070537, PW071553)

Organism: Mus musculus
Category: Metabolic

## Description
Cardiolipin (CL) is an important component of the inner mitochondrial membrane where it constitutes about 20% of the total lipid composition. It is essential for the optimal function of numerous enzymes that are involved in mitochondrial energy metabolism (Wikipedia). Cardiolipin biosynthesis occurs mainly in the mitochondria, but there also exists an alternative synthesis route for CDP-diacylglycerol that takes place in the endoplasmic reticulum. This second route may supplement this pathway. All membrane-localized enzymes are coloured dark green in the image. First, dihydroxyacetone phosphate (or glycerone phosphate) from glycolysis is used by the cytosolic enzyme glycerol-3-phosphate dehydrogenase [NAD(+)] to synthesize sn-glycerol 3-phosphate. Second, the mitochondrial outer membrane enzyme glycerol-3-phosphate acyltransferase esterifies an acyl-group to the sn-1 position of sn-glycerol 3-phosphate to form 1-acyl-sn-glycerol 3-phosphate (lysophosphatidic acid or LPA). Third, the enzyme 1-acyl-sn-glycerol-3-phosphate acyltransferase converts LPA into phosphatidic acid (PA or 1,2-diacyl-sn-glycerol 3-phosphate) by esterifying an acyl-group to the sn-2 position of the glycerol backbone. PA is then transferred to the inner mitochondrial membrane to continue cardiolipin synthesis. Fourth, magnesium-dependent phosphatidate cytidylyltransferase catalyzes the conversion of PA into CDP-diacylglycerol. Fifth, CDP-diacylglycerol--glycerol-3-phosphate 3-phosphatidyltransferase synthesizes phosphatidylglycerophosphate (PGP). Sixth, phosphatidylglycerophosphatase and protein-tyrosine phosphatase dephosphorylates PGP to form phosphatidylglycerol (PG). Last, cardiolipin synthase catalyzes the synthesis of cardiolipin by transferring a phosphatidyl group from a second CDP-diacylglycerol to PG. It requires a divalent metal cation cofactor.

## Proteins
Glycerol-3-phosphate acyltransferase 1, mitochondrial (Gpam, Q61586); Phosphatidylglycerophosphatase and protein-tyrosine phosphatase 1 (Ptpmt1, Q66GT5); CDP-diacylglycerol--glycerol-3-phosphate 3-phosphatidyltransferase, mitochondrial (Pgs1, Q8BHF7); Phosphatidate cytidylyltransferase 2 (Cds2, Q99L43); 1-acyl-sn-glycerol-3-phosphate acyltransferase epsilon (Agpat5, Q9D1E8); Cardiolipin synthase (CMP-forming) (Crls1, Q80ZM8); Glycerol-3-phosphate dehydrogenase [NAD(+)], cytoplasmic (Gpd1, P13707)

## Metabolites
CDP-DG(18:1(11Z)/18:1(9Z)); CDP-DG(20:4(5Z,8Z,11Z,14Z)/22:6(4Z,7Z,10Z,13Z,16Z,19Z)); CL(18:1(11Z)/18:1(9Z)/20:4(5Z,8Z,11Z,14Z)/22:6(4Z,7Z,10Z,13Z,16Z,19Z)); Coenzyme A; Cytidine monophosphate; Cytidine triphosphate; Dihydroxyacetone phosphate; Glycerol 3-phosphate; Hydrogen Ion; LPA(18:1(11Z)/0:0); NAD; NADH; Oleoyl-CoA; PA(18:1(11Z)/18:1(9Z)); PG(18:1(11Z)/18:1(9Z)); PGP(18:1(11Z)/18:1(9Z)); Phosphate; Pyrophosphate; Water; cis-Vaccenoyl-CoA

## Reactions
1. NADH + Dihydroxyacetone phosphate + Hydrogen Ion => NAD + Glycerol 3-phosphate; catalysed by Glycerol-3-phosphate dehydrogenase [NAD(+)], cytoplasmic (Gpd1)
2. Glycerol 3-phosphate + cis-Vaccenoyl-CoA => Coenzyme A + LPA(18:1(11Z)/0:0); catalysed by Glycerol-3-phosphate acyltransferase 1, mitochondrial (Gpam)
3. Oleoyl-CoA + LPA(18:1(11Z)/0:0) => Coenzyme A + PA(18:1(11Z)/18:1(9Z)); catalysed by 1-acyl-sn-glycerol-3-phosphate acyltransferase epsilon (Agpat5)
4. Transport: PA(18:1(11Z)/18:1(9Z)) [Mitochondrial Outer Membrane] => PA(18:1(11Z)/18:1(9Z)) [Mitochondrial Inner Membrane]
5. Cytidine triphosphate + PA(18:1(11Z)/18:1(9Z)) => CDP-DG(18:1(11Z)/18:1(9Z)) + Pyrophosphate; catalysed by Phosphatidate cytidylyltransferase 2 (Cds2); EC 2.7.7.41
6. CDP-DG(18:1(11Z)/18:1(9Z)) + Glycerol 3-phosphate => Cytidine monophosphate + PGP(18:1(11Z)/18:1(9Z)); catalysed by CDP-diacylglycerol--glycerol-3-phosphate 3-phosphatidyltransferase, mitochondrial (Pgs1); EC 2.7.8.5
7. PGP(18:1(11Z)/18:1(9Z)) + Water => PG(18:1(11Z)/18:1(9Z)) + Phosphate; catalysed by Phosphatidylglycerophosphatase and protein-tyrosine phosphatase 1 (Ptpmt1)
8. CDP-DG(20:4(5Z,8Z,11Z,14Z)/22:6(4Z,7Z,10Z,13Z,16Z,19Z)) + PG(18:1(11Z)/18:1(9Z)) => Cytidine monophosphate + CL(18:1(11Z)/18:1(9Z)/20:4(5Z,8Z,11Z,14Z)/22:6(4Z,7Z,10Z,13Z,16Z,19Z)); catalysed by Cardiolipin synthase (CMP-forming) (Crls1)

## Linked pathways
Glycolysis via Dihydroxyacetone phosphate